382_genome (pavan-kumar-s/community_modelling): 3-hydroxypropanoate cycle
Organism: an organism or community that the file does not name
7 reactions and 8 genes.

- NADP + CoA + 3-Oxopropanoate <-> H+ + NADPH + Malonyl-CoA in the cytosol. 3-oxopropanoate:NADP+ oxidoreductase (CoA-malonylating) (EC 1.2.1.18), encoded by NODE_1_3634426_3632957. KEGG R00740; MetaNetX MNXR106663.
- 3-Hydroxypropanoyl-CoA <-> H2O + Acrylyl-CoA in the cytosol. 3-Hydroxypropionyl-CoA hydro-lyase (EC 4.2.1.17), encoded by NODE_1_2612441_2610255 or NODE_1_1003059_1000918. KEGG R03045; MetaNetX MNXR100691.
- NADPH + Acrylyl-CoA -> NADP + Propionyl-CoA in the cytosol. propanoyl-CoA:NADP+ 2-oxidoreductase (EC 1.3.1.84), encoded by NODE_1_1939421_1940392. KEGG R00919; MetaNetX MNXR102415.
- Acetyl-CoA + carboxybiotin -> Malonyl-CoA + BIOT in the cytosol. Acetyl-CoA carbon-dioxide ligase (EC 2.1.3.15), encoded by NODE_1_3498051_3499007 and NODE_1_977664_976753.
- H+ + NADPH + 3-Oxopropanoate -> NADP + Hydracrylic acid in the cytosol. 3-hydroxypropionate:NADP+ oxidoreductase (EC 1.1.1.298), encoded by NODE_2_146335_145748.
- ATP + H2CO3 + Holo-[carboxylase] -> Phosphate + H+ + ADP + Carboxybiotin-carboxyl-carrier protein in the cytosol. biotin-carboxyl-carrier-protein:carbon-dioxide ligase (ADP-forming) (EC 6.3.4.14), encoded by NODE_1_1941854_1943197. KEGG R04385; MetaNetX MNXR96330.
- Acetyl-CoA + Carboxybiotin-carboxyl-carrier protein -> Malonyl-CoA + Holo-[carboxylase] in the cytosol. Acetyl-CoA:carbon-dioxide ligase (ADP-forming) (EC 2.1.3.15), encoded by NODE_1_3498051_3499007 and NODE_1_977664_976753. KEGG R04386; MetaNetX MNXR95220.